D-galactose detoxification in an organism or community that the file does not name
Subsystem of filtered-Reactions.tbl (DriesClose/Validation-PaRMMoSaHN), a genome-scale metabolic model of an organism or community that the file does not name. It holds 7 reactions and 3 genes.

- UDP-glucose <-> UDP-galactose in the cytosol. UDPglucose 4-epimerase (EC 5.1.3.2), encoded by KDHFCO_11600.
- UTP + D-Galactose 1-phosphate <-> PPi + UDP-galactose in the cytosol. UTP:alpha-D-galactose-1-phosphate uridylyltransferase (EC 2.7.7.64, 2.7.7.10), encoded by KDHFCO_08970.
- UDP-N-acetylglucosamine <-> UDP-N-acetyl-D-galactosamine in the cytosol. UDP-N-acetyl-D-glucosamine 4-epimerase (EC 5.1.3.2), encoded by KDHFCO_11600.
- ATP + Galactose -> H+ + ADP + D-Galactose 1-phosphate in the cytosol. ATP:D-galactose 1-phosphotransferase (EC 2.7.1.6), encoded by KDHFCO_11610.
- dTDPglucose <-> dTDP-galactose in the cytosol. dTDPglucose 4-epimerase (EC 5.1.3.2), encoded by KDHFCO_11600.
- ATP + beta D-Galactose -> H+ + ADP + D-Galactose 1-phosphate in the cytosol. ATP:D-galactose 1-phosphotransferase (EC 2.7.1.6), encoded by KDHFCO_11610.
- ATP + alpha-D-Galactose -> H+ + ADP + D-Galactose 1-phosphate in the cytosol. ATP:D-galactose 1-phosphotransferase (EC 2.7.1.6), encoded by KDHFCO_11610.